Vitamin B2 metabolism in Salmonella enterica subsp enterica serovar Agona str 33 A 05
Subsystem of AGORA2 Salmonella enterica subsp enterica serovar Agona str 33 A 05, a genome-scale metabolic model of Salmonella enterica subsp enterica serovar Agona str 33 A 05, version 2.01. It holds 15 reactions and 18 genes.

1. 3,4-Dihydroxy-2-butanone-4-phosphate synthase, EC 4.1.99.12
   D-ribulose 5-phosphate(2-) => 3,4-dihydroxy-2-butanone 4-phosphate + Formate + H+  (cytosol)
   Genes: 1265616.3.3963_6.peg
   MetaNetX MNXR26412

2. riboflavin synthase, EC 2.5.1.9
   4-(1-D-Ribitylamino)-5-aminouracil + 3,4-dihydroxy-2-butanone 4-phosphate => 6,7-Dimethyl-8-(1-D-ribityl)lumazine + 2 H2O + phosphate  (cytosol)
   Genes: 1265616.3.2220_8.peg
   MetaNetX MNXR82301

3. riboflavin synthase, EC 2.5.1.9
   2 6,7-Dimethyl-8-(1-D-ribityl)lumazine => 4-(1-D-Ribitylamino)-5-aminouracil + Riboflavin  (cytosol)
   Genes: 1265616.3.533_10.peg
   MetaNetX MNXR84099

4. CTP:riboflavin 5-phosphotransferase
   CTP + Riboflavin <=> CDP + FMN + H+  (cytosol)
   Genes: WP_000706466.1

5. Acid Phosphatase (FMN), EC 3.1.3.2
   FMN + H2O => phosphate + Riboflavin  (cytosol)
   Genes: WP_000985574.1 or WP_000217910.1
   MetaNetX MNXR68280

6. Riboflavin Kinase, EC 2.7.1.26
   ATP + Riboflavin => ADP + FMN + H+  (cytosol)
   Genes: 1265616.3.4234_19_17.peg
   KEGG R00549; MetaNetX MNXR103429

7. FMN Adenylyltransferase, EC 2.7.7.2
   ATP + FMN + H+ => FAD + Diphosphate  (cytosol)
   Genes: 1265616.3.4234_19_17.peg
   Rhea 17240; KEGG R00161; MetaNetX MNXR95501

8. diaminohydroxyphosphoribosylaminopryrimidine deaminase (25drapp), EC 3.5.4.26
   2,5-Diamino-6-(ribosylamino)-4-(3H)-pyrimidinone 5-phosphate + H2O + H+ => 5-Amino-6-(5-phosphoribosylamino)uracil + Ammonium  (cytosol)
   Genes: 1265616.3.2221_2_5.peg

9. 5-amino-6-(5-phosphoribosylamino)uracil reductase, EC 1.1.1.193
   5-Amino-6-(5-phosphoribosylamino)uracil + H+ + NADPH => 5-Amino-6-(5-phosphoribitylamino)uracil + NADP+  (cytosol)
   Genes: 1265616.3.2221_2_5.peg
   MetaNetX MNXR745

10. pyrimidine phosphatase, EC 3.1.3.-
   5-Amino-6-(5-phosphoribitylamino)uracil + H2O => 4-(1-D-Ribitylamino)-5-aminouracil + phosphate  (cytosol)
   Genes: WP_000830109.1
   MetaNetX MNXR4352

11. Ferroxidase, EC 1.16.3.1
   4 Fe2+ + 4 H+ + O2 => 4 Fe3+ + 2 H2O  (cytosol)
   Genes: SA33_RS23020
   MetaNetX MNXR2250

12. GTP cyclohydrolase II, EC 3.5.4.25
   GTP + 3 H2O => 2,5-Diamino-6-hydroxy-4-(5-phosphoribosylamino)-pyrimidine + Formate + 2 H+ + Diphosphate  (cytosol)
   Genes: 1265616.3.1731.peg
   MetaNetX MNXR2835

13. diaminohydroxyphosphoribosylaminopyrimidine deaminase, EC 3.5.4.26
   2,5-Diamino-6-hydroxy-4-(5-phosphoribosylamino)-pyrimidine + H2O + H+ => 5-Amino-6-(5-phosphoribosylamino)uracil + Ammonium  (cytosol)
   Genes: SA33_RS16880 and SA33_RS16880
   MetaNetX MNXR82287

14. GTP diphosphokinase, EC 2.7.6.5
   ATP + GTP => AMP + Guanosine 3-diphosphate 5-triphosphate + H+  (cytosol)
   Genes: SA33_RS21975 or SA33_RS13785
   MetaNetX MNXR69192

15. 5-Nucleotidase (dTMP), EC 3.1.3.35, 3.1.3.5, 3.1.3.89
   H2O + NMN => phosphate + N-Ribosylnicotinamide  (cytosol)
   Genes: (SA33_RS21485 or SA33_RS25720 or SA33_RS16500) or SA33_RS13005
   MetaNetX MNXR15016

Genes: WP_000985574.1, WP_000217910.1, 1265616.3.2221_2_5.peg, 1265616.3.3963_6.peg, SA33_RS16880, SA33_RS23020, 1265616.3.4234_19_17.peg, 1265616.3.1731.peg, SA33_RS21975, SA33_RS13785, SA33_RS21485, SA33_RS25720, SA33_RS16500, SA33_RS13005, WP_000830109.1, WP_000706466.1, 1265616.3.2220_8.peg, 1265616.3.533_10.peg